One subsystem of 84112.3 (emmamglass/PATHGENN), a genome-scale metabolic model of Eggerthella lenta: 20 reactions and 2 genes.
The model file names no subsystems; reactions are grouped by the subsystem or pathway that their identifiers have in BiGG, VMH, KEGG or MetaCyc, so a group may be only a fragment of its pathway.
Gene identifiers with a prefix, such as ele:Elen_2478, appear to be sequence matches in KEGG and can belong to other species.

reaction | equation | compartment | EC | gene rule | PMID
Trichloroethanol:NAD+ oxidoreductase | Chloral hydrate + NADH + H+ <=> Trichloroethanol + H2O + NAD | cytosol | 1.1.1.1 | ele:Elen_2478 | -
glutathione-S-transferase | 2,3-Epoxyaflatoxin B1 + GSH <=> Aflatoxin B1exo-8,9-epoxide-GSH | cytosol | 2.5.1.18 | gei:GEI7407_0628 | -
1,1-Dichloroethylene-Epoxide:Glutathione S-(Chloroepoxyethyl)Transferase [2-(S-Glutathionyl)Acetyl-Chloride-Forming] | 2,2-Dichlorooxirane + GSH <=> 2-(S-Glutathionyl)acetyl chloride + Cl- + H+ | cytosol | 2.5.1.18 | gei:GEI7407_0628 | -
Trichloroethene:Glutathione S-(1,2-Dichlorovinyl)Transferase | TCE + GSH <=> DCVG + H+ + Cl- | cytosol | 2.5.1.18 | gei:GEI7407_0628 | -
2-(S-Glutathionyl)Acetyl-Chloride:Glutathione 2-(S-Glutathionyl)Acetyltransferase | GSH + 2-(S-Glutathionyl)acetyl chloride <=> 2-(S-Glutathionyl)acetyl glutathione + H+ + Cl- | cytosol | 2.5.1.18 | gei:GEI7407_0628 | -
Chloroacetyl-Chloride:Glutathione S-Chloroacetyltransferase | Chloroacetyl chloride + GSH <=> S-(2-Chloroacetyl)glutathione + H+ + Cl- | cytosol | 2.5.1.18 | gei:GEI7407_0628 | -
1-Nitro-5-Hydroxy-6-Glutathionyl-5,6-Dihydronaphthalene Glutathione-Lyase (Epoxide-Forming) | 1-Nitronaphthalene-5,6-oxide + GSH <=> 1-Nitro-5-hydroxy-6-glutathionyl-5,6-dihydronaphthalene | cytosol | 2.5.1.18 | gei:GEI7407_0628 | -
1-Nitro-7-Hydroxy-8-Glutathionyl-7,8-Dihydronaphthalene Glutathione-Lyase (Epoxide-Forming) | 1-Nitronaphthalene-7,8-oxide + GSH <=> 1-Nitro-7-hydroxy-8-glutathionyl-7,8-dihydronaphthalene | cytosol | 2.5.1.18 | gei:GEI7407_0628 | -
2,3-Dihydro-2-S-Glutathionyl-3-Hydroxy Bromobenzene Glutathione-Lyase (Epoxide-Forming) | Bromobenzene-2,3-oxide + GSH <=> 2,3-Dihydro-2-S-glutathionyl-3-hydroxy bromobenzene | cytosol | 2.5.1.18 | gei:GEI7407_0628 | -
7,8-dihydro-7-hydroxy-8-S-glutathionyl-benzo[a]pyrene hydrolase | Benzo[a]pyrene-cis-7,8-dihydrodiol + GSH <=> 7,8-Dihydro-7-hydroxy-8-S-glutathionyl-benzo[a]pyrene + H2O | cytosol | 2.5.1.18 | gei:GEI7407_0628 | -
(1S)-Hydroxy-(2S)-Glutathionyl-1,2-Dihydronaphthalene Glutathione-Lyase (Epoxide-Forming) | (1S,2R)-Naphthalene epoxide + GSH <=> (1S)-Hydroxy-(2S)-glutathionyl-1,2-dihydronaphthalene | cytosol | 2.5.1.18 | gei:GEI7407_0628 | -
S-(2,2-Dichloro-1-Hydroxy)Ethyl-Glutathione 2,2-Dichloroacetaldehyde-Lyase (Glutathione-Forming) | 2,2-Dichloroacetaldehyde + GSH <=> S-(2,2-Dichloro-1-hydroxy)ethyl glutathione | cytosol | 2.5.1.18 | gei:GEI7407_0628 | -
4,5-Dihydro-4-Hydroxy-5-S-Glutathionyl-Benzo[A]Pyrene Glutathione-Lyase (Epoxide-Forming) | Benzo[a]pyrene-4,5-oxide + GSH <=> 4,5-Dihydro-4-hydroxy-5-S-glutathionyl-benzo[a]pyrene | cytosol | 2.5.1.18 | gei:GEI7407_0628 | -
2-Bromoacetaldehyde:Glutathione S-(Formylmethyl)Transferase | 2-Bromoacetaldehyde + GSH <=> HBr + S-(Formylmethyl)glutathione + H+ | cytosol | 2.5.1.18 | gei:GEI7407_0628 | -
1,2-Dibromoethane:Glutathione Ethylenetransferase | 1,2-Dibromoethane + GSH <=> Glutathione episulfonium ion + H+ + 2 HBr | cytosol | 2.5.1.18 | gei:GEI7407_0628 | -
(1R)-Glutathionyl-(2R)-Hydroxy-1,2-Dihydronaphthalene Glutathione-Lyase (Epoxide-Forming) | GSH + (1S,2R)-Naphthalene epoxide <=> (1R)-Glutathionyl-(2R)-hydroxy-1,2-dihydronaphthalene | cytosol | 2.5.1.18 | gei:GEI7407_0628 | -
3,4-Dihydro-3-Hydroxy-4-S-Glutathionyl Bromobenzene Glutathione-Lyase (Epoxide-Forming) | Bromobenzene-3,4-oxide + GSH <=> 3,4-Dihydro-3-hydroxy-4-S-glutathionyl bromobenzene | cytosol | 2.5.1.18 | gei:GEI7407_0628 | -
1-Nitro-5-Glutathionyl-6-Hydroxy-5,6-Dihydronaphthalene Glutathione-Lyase (Epoxide-Forming) | GSH + 1-Nitronaphthalene-5,6-oxide <=> 1-Nitro-5-glutathionyl-6-hydroxy-5,6-dihydronaphthalene | cytosol | 2.5.1.18 | gei:GEI7407_0628 | -
(1R)-Hydroxy-(2R)-Glutathionyl-1,2-Dihydronaphthalene Glutathione-Lyase (Epoxide-Forming) | (1R,2S)-Naphthalene epoxide + GSH <=> (1R)-Hydroxy-(2R)-glutathionyl-1,2-dihydronaphthalene | cytosol | 2.5.1.18 | gei:GEI7407_0628 | -
1-Nitro-7-Glutathionyl-8-Hydroxy-7,8-Dihydronaphthalene Glutathione-Lyase (Epoxide-Forming) | GSH + 1-Nitronaphthalene-7,8-oxide <=> 1-Nitro-7-glutathionyl-8-hydroxy-7,8-dihydronaphthalene | cytosol | 2.5.1.18 | gei:GEI7407_0628 | -

Genes: ele:Elen_2478, gei:GEI7407_0628

Subsystem: Metabolism of xenobiotics by cytochrome P450